EMBL GEMs Rhizobium selenitireducens ATCC BAA 1503: genome-scale metabolic model of Rhizobium selenitireducens ATCC BAA 1503
Built automatically with CarveMe from the RefSeq genome (Machado et al. 2018, PMID 30192979).

The model has 1748 reactions, 1271 metabolites and 993 genes. Metabolites by compartment: cytosol 900, periplasm 208, extracellular space 163.
The model file names no subsystems; reactions are grouped by the subsystem or pathway that their identifiers have in BiGG, VMH, KEGG or MetaCyc, so a group may be only a fragment of its pathway.

Subsystems (reactions, genes):
- Exchange and demand reactions: 164, 0
- Cofactor and Prosthetic Group Biosynthesis: 137, 112
- Transport, Inner Membrane: 123, 140
- Glycerophospholipid metabolism: 120, 18
- Cell Envelope Biosynthesis: 119, 46
- Alternate Carbon Metabolism: 101, 87
- Nucleotide Salvage Pathway: 98, 65
- Transport, Outer Membrane Porin: 83, 4
- Transport: 60, 74
- Membrane Lipid Metabolism: 57, 36
- Inorganic Ion Transport and Metabolism: 44, 35
- Arginine and proline metabolism: 39, 38
- Murein Recycling: 28, 21
- Oxidative Phosphorylation: 24, 30
- Glycolysis / Gluconeogenesis: 21, 30
- Purine and Pyrimidine Biosynthesis: 20, 21
- Valine, leucine, and isoleucine metabolism: 19, 20
- Tyrosine, Tryptophan, and Phenylalanine Metabolism: 19, 23
- Lipopolysaccharide Biosynthesis / Recycling: 19, 13
- Transport, extracellular: 17, 13
- Lysine metabolism: 16, 11
- Transport, Outer Membrane: 16, 5
- Methionine Metabolism: 16, 13
- Reactions with no subsystem: 16, 13
- Histidine metabolism: 16, 17
- Folate Metabolism: 15, 13
- PHAs Metabolism: 14, 1
- Nitrogen metabolism: 13, 19
- Threonine and Lysine Metabolism: 13, 18
- Pentose phosphate pathway: 13, 16
- Cysteine Metabolism: 11, 22
- Murein Biosynthesis: 11, 8
- Glycine and Serine Metabolism: 10, 9
- Pyruvate metabolism: 9, 12
- Citric Acid Cycle: 9, 10
- Carbohydrates and related molecules: 9, 4
- Amino acids and related molecules: 9, 7
- Membrane Metabolism: 9, 1
- 4 hydroxyphenylacetate catabolism: 8, 7
- Aromatic Compounds Degradation, B Ketoadipate pathway: 8, 10
- Phosphate and sulfur: 8, 2
- Nucleotides and nucleic acids: 6, 6
- Vitamins and Cofactor Biosynthesis: 6, 6
- Alanine and Aspartate Metabolism: 6, 10
- Central Metabolism: 6, 5
- Anaplerotic Reactions: 6, 8
- NAD Metabolism: 6, 4
- Butanoate metabolism: 5, 6
- Nucleotides: 4, 3
- Methylglyoxal Metabolism: 4, 9
- Aromatic Compound degradation: 4, 2
- Energy Metabolism: 4, 6
- Valine, leucine and isoleucine degradation: 4, 1
- Fatty Acid Metabolism: 4, 0
- Glutamate metabolism: 4, 12
- Glyoxylate and dicarboxylate metabolism: 4, 7
- Aromatic Acid Breakdown: 3, 4
- Lipids: 3, 2
- Fatty Acid Degradation: 3, 3
- Propanoate metabolism: 3, 3
- Lysine biosynthesis: 3, 2
- Nucleotide Metabolism: 3, 3
- TCA cycle: 3, 4
- Glycerolipid metabolism: 3, 6
- Sulfur metabolism: 3, 3
- Fatty acid synthesis: 3, 4
- Pyrimidine catabolism: 3, 3
- Polyprenyl Metabolism: 3, 2
- Fatty acid activation: 3, 1
- Fructose and mannose metabolism: 3, 3
- Galactose metabolism: 3, 0
- Glycine, serine, alanine, and threonine metabolism: 3, 3
- Mannan Metabolism: 3, 1
- Amino Acid Metabolism: 2, 3
- Alternate Carbon and Nitrogen source, Amines and Polyamines Metabolism: 2, 3
- Starch and sucrose metabolism: 2, 3
- Other Amino Acid Metabolism: 2, 2
- Riboflavin metabolism: 2, 3
- Glyoxylate Metabolism: 2, 3
- Calvin cycle/Pentose phosphate pathway: 2, 1
- Biomass and maintenance functions: 2, 3
- Gluconeogenesis: 2, 1
- Respiration: 2, 2
- Pentose and glucuronate interconversions: 2, 2
- Glycogen and sucrose metabolism: 2, 2
- Benzoate degradation: 1, 3
- Urea cycle and metabolism of amino groups: 1, 1
- Aminosugars metabolism: 1, 1
- Purine metabolism (De novo): 1, 2
- Stickland Reaction: 1, 1
- Redox Metabolism: 1, 2
- Phenylalanine, tyrosine and tryptophan biosynthesis: 1, 0
- Glycine, serine and threonine metabolism: 1, 2
- Cellulose Metabolism: 1, 1
- Other function: 1, 1
- Folate biosynthesis: 1, 1
- Phenylacetyl-CoA pathway: 1, 4
- Methane metabolism: 1, 6
- Membrane bioenergetics: 1, 0
- Photosynthesis: 1, 0
- Glycolysis: 1, 2
- Putative Transporters: 1, 0
- Purine metabolism: 1, 1
- Glutathione metabolism: 1, 1
- Tyrosine metabolism: 1, 3
- Channel-type facilitator: 1, 6
- 1 2 Propanediol Catabolism: 1, 1
- Inositol Metabolism: 1, 1
- Other: 1, 0
- Phenylalanine metabolism: 1, 7
- Vitamin B6 metabolism: 1, 1
- Pyrimidine metabolism: 1, 1
- Raffinose Metabolism: 1, 1
- Alternate Carbon source: 1, 1
- Carbon fixation: 1, 2
- PEP-dependent transporter: 1, 0
- Secondary transporters: 1, 1
- Oxidoreduction of electron transfer metabolites: 1, 1
- SUCC transport: 1, 1
- Cofactor and Prosthetic Group Metabolism: 1, 3
- Thiamine metabolism: 1, 0
- Tryptophan metabolism: 1, 4
- Aminosugar metabolism: 1, 1
- UREA CYCLE: 1, 7

Biomass reaction Biomass reaction: 0.000215957 10-Formyltetrahydrofolate + 0.497466 L-Alanine + 0.000215957 S-Adenosyl-L-methionine + 0.286451 L-Arginine + 0.233442 L-Asparagine + 0.233442 L-Aspartate + 52.4155 ATP + 0.00504062 Calcium + 0.00504062 Chloride + 0.000557809 Coenzyme A + 9.68419e-05 Co2+ + 0.129292 CTP + 0.000686609 Cu2+ + 0.0886878 L-Cysteine + 0.0253397 DATP + 0.0261638 DCTP + 0.0261638 DGTP + 0.0253397 DTTP + 0.000215957 Flavin adenine dinucleotide oxidized + 0.00650293 Fe2+ + 0.00756142 Fe3+ + 0.254849 L-Glutamine + 0.254849 L-Glutamate + 0.59329 Glycine + 0.208303 GTP + 47.0666 H2O + 0.0917461 L-Histidine + 0.281354 L-Isoleucine + 0.189029 Potassium + 0.436303 L-Leucine + 0.332324 L-Lysine + 0.148832 L-Methionine + 0.00840103 Magnesium + 0.000215957 5,10-Methylenetetrahydrofolate + 0.000669178 Mn2+ + 9.68419e-05 Menaquinol 8 + 0.00177318 Nicotinamide adenine dinucleotide + 0.000432883 Nicotinamide adenine dinucleotide phosphate + 0.179414 L-Phenylalanine + 0.214074 L-Proline + 0.000215957 Pyridoxal 5'-phosphate + 0.000215957 Riboflavin + 0.208977 L-Serine + 0.004201 Sulfate + 0.000215957 5,6,7,8-Tetrahydrofolate + 0.000215957 Thiamine diphosphate + 0.245675 L-Threonine + 0.0550478 L-Tryptophan + 0.133541 L-Tyrosine + 0.0968419 Undecaprenyl-diphospho-N-acetylmuramoyl-(N-acetylglucosamine)-L-ala-D-glu-meso-2,6-diaminopimeloyl-D-ala-D-ala + 0.139553 UTP + 0.409798 L-Valine + 0.000330231 Zinc => 52.2462 ADP + 52.2462 H+ + 52.242 Phosphate + 0.749462 Diphosphate